A KEGG organism pathway
Organism: Sulfolobus acidocaldarius DSM 639 (Prokaryotes > Archaea > Thermoproteota > Sulfolobus)
Derived from the reference map by orthology, which does not show that the pathway is active here.

Genes:
  Saci_0999: peptide chain release factor subunit 1 [K03265]
  Saci_0072: conserved Archaeal protein [K06965]

This pathway is mRNA surveillance pathway - Sulfolobus acidocaldarius DSM 639.
KEGG pathway sai03015
Class: Genetic Information Processing > Translation
